Prevotella ruminicola (mohammadrezazargar/cowmunity1.0): Sphingolipid metabolism
Organism: an organism or community that the file does not name
4 reactions and 19 genes.
The model file names no subsystems; reactions are grouped by the subsystem or pathway that their identifiers have in BiGG, VMH, KEGG or MetaCyc, so a group may be only a fragment of its pathway.

reaction | equation | compartment | EC | gene rule | PMID
Sphingomyelin cholinephosphohydrolase | H2O + Sphingomyelin <=> H+ + Ceramide + Phosphocholine | cytosol_0 | 3.1.4.12 | fig|81582.3.peg.1802 | -
beta-D-Galactosyl-1,4-beta-D-glucosylceramide galactohydrolase | H2O + LacCer <=> beta D-Galactose + Glucocerebroside | cytosol_0 | 3.2.1.23 | fig|81582.3.peg.2183 or fig|81582.3.peg.2411 or fig|81582.3.peg.2418 or fig|81582.3.peg.971 or fig|81582.3.peg.975 or fig|81582.3.peg.316 or fig|81582.3.peg.1389 or fig|81582.3.peg.680 or fig|81582.3.peg.1556 or fig|81582.3.peg.703 | -
beta-D-Galactosyl-1,4-beta-D-glucosylceramide galactohydrolase | H2O + LacCer <=> Galactose + Glucocerebroside | cytosol_0 | 3.2.1.23 | fig|81582.3.peg.703 or fig|81582.3.peg.1556 or fig|81582.3.peg.680 or fig|81582.3.peg.316 or fig|81582.3.peg.1389 or fig|81582.3.peg.971 or fig|81582.3.peg.975 or fig|81582.3.peg.2183 or fig|81582.3.peg.2411 or fig|81582.3.peg.2418 | -
Acylneuraminyl hydrolase | Neu5Ac + Cerebroside <=> H2O + GM4 | cytosol_0 | 3.2.1.18 | fig|81582.3.peg.106 or fig|81582.3.peg.98 or fig|81582.3.peg.142 or fig|81582.3.peg.2194 or fig|81582.3.peg.681 or fig|81582.3.peg.1107 or fig|81582.3.peg.1386 or fig|81582.3.peg.1521 | -